Peptide metabolism in Salmonella enterica subsp enterica serovar Enteritidis str 638970 15
Subsystem of AGORA2 Salmonella enterica subsp enterica serovar Enteritidis str 638970 15, a genome-scale metabolic model of Salmonella enterica subsp enterica serovar Enteritidis str 638970 15, version 2.01. It holds 18 reactions and 7 genes.

1. Hydrolysis of L-alanyl-L-aspartate, EC 3.4.11.23
   L-alanyl-L-aspartate + H2O <-> L-alanine + L-aspartate  (cytosol)
   Genes: SEEE7015_RS45925 or SEEE7015_RS26955 or SEEE7015_RS31060 or SEEE7015_RS33790 or SEEE7015_RS35120 or SEEE7015_RS41465 or (SEEE7015_RS38505 or SEEE7015_RS35120)

2. Hydrolysis of L-alanyl-L-glutamine, EC 3.4.11.23
   L-alanyl-L-glutamine + H2O <-> L-alanine + L-glutamine  (cytosol)
   Genes: SEEE7015_RS45925 or SEEE7015_RS26955 or SEEE7015_RS31060 or SEEE7015_RS33790 or SEEE7015_RS35120 or SEEE7015_RS41465 or (SEEE7015_RS35120 or SEEE7015_RS38505)

3. Hydrolysis of L-alanyl-L-glutamate, EC 3.4.11.23
   L-alanyl-L-glutamate + H2O <-> L-alanine + L-glutamate  (cytosol)
   Genes: SEEE7015_RS45925 or SEEE7015_RS26955 or SEEE7015_RS31060 or SEEE7015_RS33790 or SEEE7015_RS35120 or SEEE7015_RS41465 or (SEEE7015_RS38505 or SEEE7015_RS35120)

4. Hydrolysis of L-alanylglycine, EC 3.4.11.23
   L-alanylglycine + H2O <-> L-alanine + Glycine  (cytosol)
   Genes: SEEE7015_RS45925 or SEEE7015_RS26955 or SEEE7015_RS31060 or SEEE7015_RS33790 or SEEE7015_RS35120 or SEEE7015_RS41465 or (SEEE7015_RS35120 or SEEE7015_RS38505)

5. Hydrolysis of L-alanyl-L-histidine, EC 3.4.11.23
   L-alanyl-L-histidine + H2O <-> L-alanine + L-histidine  (cytosol)
   Genes: SEEE7015_RS45925 or SEEE7015_RS26955 or SEEE7015_RS31060 or SEEE7015_RS33790 or SEEE7015_RS35120 or SEEE7015_RS41465 or (SEEE7015_RS35120 or SEEE7015_RS38505)

6. Hydrolysis of L-alanyl-L-leucine, EC 3.4.11.23
   L-alanyl-L-leucine + H2O <-> L-alanine + L-leucine  (cytosol)
   Genes: SEEE7015_RS45925 or SEEE7015_RS26955 or SEEE7015_RS31060 or SEEE7015_RS33790 or SEEE7015_RS35120 or SEEE7015_RS41465 or (SEEE7015_RS38505 or SEEE7015_RS35120)

7. Hydrolysis of L-alanyl-L-threonine, EC 3.4.11.23
   L-alanyl-L-threonine + H2O <-> L-alanine + L-threonine  (cytosol)
   Genes: SEEE7015_RS45925 or SEEE7015_RS26955 or SEEE7015_RS31060 or SEEE7015_RS33790 or SEEE7015_RS35120 or SEEE7015_RS41465 or (SEEE7015_RS38505 or SEEE7015_RS35120)

8. Hydrolysis of L-methionyl-L-alanine, EC 3.4.11.23
   H2O + L-methionyl-L-alanine <-> L-alanine + L-methionine  (cytosol)
   Genes: SEEE7015_RS45925 or SEEE7015_RS26955 or SEEE7015_RS31060 or SEEE7015_RS33790 or SEEE7015_RS35120 or SEEE7015_RS41465 or (SEEE7015_RS35120 or SEEE7015_RS38505)

9. Hydrolysis of Glycyl-L-methionine, EC 3.4.11.23
   Glycyl-L-methionine + H2O <-> Glycine + L-methionine  (cytosol)
   Genes: SEEE7015_RS45925 or SEEE7015_RS26955 or SEEE7015_RS31060 or SEEE7015_RS33790 or SEEE7015_RS35120 or SEEE7015_RS41465 or (SEEE7015_RS35120 or SEEE7015_RS38505)

10. Hydrolysis of Glycyl-L-asparagine, EC 3.4.11.23
   Glycyl-L-asparagine + H2O <-> L-asparagine + Glycine  (cytosol)
   Genes: SEEE7015_RS45925 or SEEE7015_RS26955 or SEEE7015_RS31060 or SEEE7015_RS33790 or SEEE7015_RS35120 or SEEE7015_RS41465 or (SEEE7015_RS35120 or SEEE7015_RS38505)

11. Hydrolysis of Glycyl-L-aspartate, EC 3.4.11.23
   Glycyl-L-aspartate + H2O <-> L-aspartate + Glycine  (cytosol)
   Genes: SEEE7015_RS45925 or SEEE7015_RS26955 or SEEE7015_RS31060 or SEEE7015_RS33790 or SEEE7015_RS35120 or SEEE7015_RS41465 or (SEEE7015_RS38505 or SEEE7015_RS35120)

12. Hydrolysis of Glycyl-L-glutamine, EC 3.4.11.23
   Glycyl-L-glutamine + H2O <-> L-glutamine + Glycine  (cytosol)
   Genes: SEEE7015_RS45925 or SEEE7015_RS26955 or SEEE7015_RS31060 or SEEE7015_RS33790 or SEEE7015_RS35120 or SEEE7015_RS41465 or (SEEE7015_RS38505 or SEEE7015_RS35120)

13. Hydrolysis of Glycyl-L-glutamate, EC 3.4.11.23
   Glycyl-L-glutamate + H2O <-> L-glutamate + Glycine  (cytosol)
   Genes: SEEE7015_RS45925 or SEEE7015_RS26955 or SEEE7015_RS31060 or SEEE7015_RS33790 or SEEE7015_RS35120 or SEEE7015_RS41465 or (SEEE7015_RS38505 or SEEE7015_RS35120)

14. Hydrolysis of Glycylleucine, EC 3.4.11.2
   Glycylleucine + H2O <-> Glycine + L-leucine  (cytosol)
   Genes: SEEE7015_RS45925 or SEEE7015_RS26955 or SEEE7015_RS31060 or SEEE7015_RS33790 or SEEE7015_RS35120 or SEEE7015_RS41465 or (SEEE7015_RS38505 or SEEE7015_RS35120)

15. Hydrolysis of Glycylphenylalanine, EC 3.4.11.2
   Glycylphenylalanine + H2O <-> Glycine + L-phenylalanine  (cytosol)
   Genes: SEEE7015_RS45925 or SEEE7015_RS26955 or SEEE7015_RS31060 or SEEE7015_RS33790 or SEEE7015_RS35120 or SEEE7015_RS41465 or (SEEE7015_RS38505 or SEEE7015_RS35120)

16. Hydrolysis of Prolylglycine, EC 3.4.13.18
   Glycylproline + H2O <-> Glycine + L-proline  (cytosol)
   Genes: SEEE7015_RS45925 or SEEE7015_RS26955 or SEEE7015_RS31060 or SEEE7015_RS33790 or SEEE7015_RS35120 or SEEE7015_RS41465 or (SEEE7015_RS35120 or SEEE7015_RS38505)

17. Hydrolysis of Glycyl-L-tyrosine, EC 3.4.11.23
   Glycyl-L-tyrosine + H2O <-> Glycine + L-tyrosine  (cytosol)
   Genes: SEEE7015_RS45925 or SEEE7015_RS26955 or SEEE7015_RS31060 or SEEE7015_RS33790 or SEEE7015_RS35120 or SEEE7015_RS41465 or (SEEE7015_RS35120 or SEEE7015_RS38505)

18. Gly-Cys aminopeptidase
   Gly-Cys + H2O -> L-cysteine + Glycine  (cytosol)
   Genes: SEEE7015_RS45925 or SEEE7015_RS26955 or SEEE7015_RS31060 or SEEE7015_RS33790 or SEEE7015_RS35120 or SEEE7015_RS41465 or (SEEE7015_RS35120 or SEEE7015_RS38505)